One subsystem of Path2Models BMID000000140480, a genome-scale metabolic model of Streptococcus suis ST3: 5 reactions and 4 genes.
The model assigns no subsystems; reactions are grouped by the KEGG pathway of their KEGG reaction, so a group may be only a fragment of its pathway. Arrows are two-way because the pipeline did not curate directions.

- glycerone phosphate <=> D-glyceraldehyde 3-phosphate in the intracellular. D-glyceraldehyde-3-phosphate aldose-ketose-isomerase (EC 5.3.1.1), encoded by SSUST3_0558 or MetaCyc_GHXD_596_MONOMER.
- H2O + 1D-myo-inositol 4-phosphate(2-) <=> myo-inositol + phosphate in the intracellular. 1D-myo-Inositol 4-phosphate phosphohydrolase (EC 3.1.3.25), encoded by SSUST3_1133 or MetaCyc_GHXD_1157_MONOMER.
- H2O + 1D-myo-inositol 3-phosphate(2-) <=> myo-inositol + phosphate in the intracellular. 1D-myo-Inositol 3-phosphate phosphohydrolase (EC 3.1.3.25), encoded by SSUST3_1133 or MetaCyc_GHXD_1157_MONOMER.
- H2O + 1D-myo-inositol 1-phosphate(2-) <=> myo-inositol + phosphate in the intracellular. 1D-myo-Inositol 1-phosphate phosphohydrolase (EC 3.1.3.25), encoded by SSUST3_1133.
- beta-D-glucose 6-phosphate(2-) <=> 1D-myo-inositol 3-phosphate(2-) in the intracellular. 1D-myo-inositol-3-phosphate lyase (isomerizing) (EC 5.5.1.4), no gene assigned.

Genes: SSUST3_0558, MetaCyc_GHXD_596_MONOMER, SSUST3_1133, MetaCyc_GHXD_1157_MONOMER

Subsystem: Inositol phosphate metabolism